Pathway: alpha-Linolenic acid metabolism - Mycobacterium avium subsp. paratuberculosis E93
KEGG pathway mavu00592
Organism: Mycobacterium avium subsp. paratuberculosis E93 (Prokaryotes > Bacteria > Actinomycetota > Mycobacterium)
Genes are placed on KEGG's reference pathway by orthology. The organism may not use every step.
Class: Metabolism > Lipid metabolism

Reactions:
OPC8-CoA => trans-2-Enoyl-OPC8-CoA. OPC8-CoA + FAD <=> trans-2-Enoyl-OPC8-CoA + FADH2 (R07888, EC 1.3.3.6). Catalysed by acyl-CoA oxidase: RE97_08610.
3-Oxo-OPC8-CoA => OPC6-CoA. OPC6-CoA + Acetyl-CoA <=> CoA + 3-Oxo-OPC8-CoA (R07891, EC 2.3.1.16). Catalysed by acetyl-CoA acyltransferase: RE97_15585, RE97_05810, RE97_04475, RE97_02150, RE97_15780, RE97_08825.
OPC6-CoA => trans-2-Enoyl-OPC6-CoA. OPC6-CoA + FAD <=> trans-2-Enoyl-OPC6-CoA + FADH2 (R07892, EC 1.3.3.6). Catalysed by acyl-CoA oxidase: RE97_08610.
3-Oxo-OPC6-CoA => OPC4-CoA. OPC4-CoA + Acetyl-CoA <=> CoA + 3-Oxo-OPC6-CoA (R07895, EC 2.3.1.16). Catalysed by acetyl-CoA acyltransferase: RE97_15585, RE97_05810, RE97_04475, RE97_02150, RE97_15780, RE97_08825.
OPC4-CoA => trans-2-Enoyl-OPC4-CoA. OPC4-CoA + FAD <=> trans-2-Enoyl-OPC4-CoA + FADH2 (R07896, EC 1.3.3.6). Catalysed by acyl-CoA oxidase: RE97_08610.
3-Oxo-OPC4-CoA => (+)-7-Isojasmonic acid CoA. (+)-7-Isojasmonic acid CoA + Acetyl-CoA <=> CoA + 3-Oxo-OPC4-CoA (R07899, EC 2.3.1.16). Catalysed by acetyl-CoA acyltransferase: RE97_15585, RE97_05810, RE97_04475, RE97_02150, RE97_15780, RE97_08825.
